# Cardiolipin Biosynthesis CL(14:0/20:0/24:0/a-25:0) (SMP0201620, PW203313)

Organism: Homo sapiens
Category: Metabolic

## Summary
Cardiolipin (CL) is an important component of the inner mitochondrial membrane where it constitutes about 20% of the total lipid composition. It is essential for the optimal function of numerous enzymes that are involved in mitochondrial energy metabolism (Wikipedia). Cardiolipin biosynthesis occurs mainly in the mitochondria, but there also exists an alternative synthesis route for CDP-diacylglycerol that takes place in the endoplasmic reticulum. This second route may supplement this pathway. All membrane-localized enzymes are coloured dark green in the image. First, dihydroxyacetone phosphate (or glycerone phosphate) from glycolysis is used by the cytosolic enzyme glycerol-3-phosphate dehydrogenase [NAD(+)] to synthesize sn-glycerol 3-phosphate. Second, the mitochondrial outer membrane enzyme glycerol-3-phosphate acyltransferase esterifies an acyl-group to the sn-1 position of sn-glycerol 3-phosphate to form 1-acyl-sn-glycerol 3-phosphate (lysophosphatidic acid or LPA). Third, the enzyme 1-acyl-sn-glycerol-3-phosphate acyltransferase converts LPA into phosphatidic acid (PA or 1,2-diacyl-sn-glycerol 3-phosphate) by esterifying an acyl-group to the sn-2 position of the glycerol backbone. PA is then transferred to the inner mitochondrial membrane to continue cardiolipin synthesis. Fourth, magnesium-dependent phosphatidate cytidylyltransferase catalyzes the conversion of PA into CDP-diacylglycerol. Fifth, CDP-diacylglycerol--glycerol-3-phosphate 3-phosphatidyltransferase synthesizes phosphatidylglycerophosphate (PGP). Sixth, phosphatidylglycerophosphatase and protein-tyrosine phosphatase dephosphorylates PGP to form phosphatidylglycerol (PG). Last, cardiolipin synthase catalyzes the synthesis of cardiolipin by transferring a phosphatidyl group from a second CDP-diacylglycerol to PG. It requires a divalent metal cation cofactor.

## References
PMID 16678169, PMID 21173190, PMID 22409430, PMID 16460752, PMID 24549054, PMID 7772607, PMID 14702039, PMID 17974005